Model Exported from COBRA Toolbox (emilpaulitz/PCM): Nitrogen metabolism
Organism: Arabidopsis thaliana
8 reactions and 22 genes.

reaction | equation | compartment | EC | gene rule | PMID
ATP:carbamate phosphotransferase | Adenosine 5-triphosphate + Carbamate ⇌ Adenosine 5-diphosphate + H+, proton + Carbamoyl phosphate | chloroplast | 6.3.5.5 | lcl_NC_055991.1_prot_XP_042473484.1_958 | -
L-glutamate:ferredoxin oxidoreductase (transaminating) | alpha-Ketoglutarate, 2-Oxoglutarate + Glutamine + 2 H+, proton + 2 Reduced ferredoxin → 2 Glutamate + 2 Oxidized ferredoxin | chloroplast | 1.4.7.1 | LOC122051435 or LOC122055660 or lcl_NC_055990.1_prot_XP_042468513.1_894 or lcl_NC_055990.1_prot_XP_042468514.1_895 or lcl_NC_055991.1_prot_XP_042473131.1_588 or lcl_NC_056004.1_prot_XP_042440891.1_16 or lcl_NC_056004.1_prot_XP_042440892.1_17 or lcl_NC_056004.1_prot_XP_042440893.1_18 or lcl_NC_056006.1_prot_XP_042448208.1_2050 or lcl_NC_056006.1_prot_XP_042448209.1_2051 or lcl_NC_056006.1_prot_XP_042448210.1_2052 or lcl_NC_056007.1_prot_XP_042448324.1_2119 or lcl_NC_056007.1_prot_XP_042448325.1_2120 or lcl_NC_056007.1_prot_XP_042448327.1_2121 | -
L-glutamate:NADP+ oxidoreductase (deaminating) | H2O, water + Nicotinamide adenine dinucleotide phosphate + Glutamate ⇌ Nicotinamide adenine dinucleotide phosphate - reduced + Ammonia + alpha-Ketoglutarate, 2-Oxoglutarate + H+, proton | chloroplast | 1.4.1.13, 1.4.1.3, 1.4.1.4 | P28998 | -
L-glutamate:NAD+ oxidoreductase (transaminating) | Nicotinamide adenine dinucleotide - reduced + alpha-Ketoglutarate, 2-Oxoglutarate + Glutamine + H+, proton → Nicotinamide adenine dinucleotide + 2 Glutamate | chloroplast | 1.4.1.14 | lcl_NC_056004.1_prot_XP_042440891.1_16 or lcl_NC_056004.1_prot_XP_042440892.1_17 or lcl_NC_056004.1_prot_XP_042440893.1_18 or lcl_NC_056006.1_prot_XP_042448208.1_2050 or lcl_NC_056006.1_prot_XP_042448209.1_2051 or lcl_NC_056006.1_prot_XP_042448210.1_2052 or lcl_NC_056007.1_prot_XP_042448324.1_2119 or lcl_NC_056007.1_prot_XP_042448325.1_2120 or lcl_NC_056007.1_prot_XP_042448327.1_2121 | -
L-glutamate:NAD+ oxidoreductase (deaminating) | H2O, water + Nicotinamide adenine dinucleotide + Glutamate ⇌ Nicotinamide adenine dinucleotide - reduced + Ammonia + alpha-Ketoglutarate, 2-Oxoglutarate + H+, proton | chloroplast | 1.4.1.14, 1.4.1.2, 1.4.1.3 | GLT1 | -
L-glutamate:NADP+ oxidoreductase (transaminating) | Nicotinamide adenine dinucleotide phosphate - reduced + alpha-Ketoglutarate, 2-Oxoglutarate + Glutamine + H+, proton → Nicotinamide adenine dinucleotide phosphate + 2 Glutamate | chloroplast | 1.4.1.13 | lcl_NC_056004.1_prot_XP_042440891.1_16 or lcl_NC_056004.1_prot_XP_042440892.1_17 or lcl_NC_056004.1_prot_XP_042440893.1_18 or lcl_NC_056006.1_prot_XP_042448208.1_2050 or lcl_NC_056006.1_prot_XP_042448209.1_2051 or lcl_NC_056006.1_prot_XP_042448210.1_2052 or lcl_NC_056007.1_prot_XP_042448324.1_2119 or lcl_NC_056007.1_prot_XP_042448325.1_2120 or lcl_NC_056007.1_prot_XP_042448327.1_2121 | -
carbonate hydro-lyase (carbon-dioxide-forming) | H+, proton + Bicarbonate ⇌ H2O, water + CO2, carbon dioxide | chloroplast | 4.2.1.1 | LOC121968535 or LOC122002612 or LOC122006855 or LOC122052548 | -
carbon-dioxide:ammonia ligase (ADP-forming,carbamate-phosphorylating) | H2O, water + 2 Adenosine 5-triphosphate + CO2, carbon dioxide + Ammonia → 2 Adenosine 5-diphosphate + Orthophosphate + 3 H+, proton + Carbamoyl phosphate | chloroplast | 6.3.4.16 | CARB | -